Lactobacillus parabuchneri DSM 5707 = NBRC 107865 (Tjmoutinho/Lactobacillus): Histidine metabolism
Organism: Lentilactobacillus parabuchneri DSM 5707 = NBRC 107865
13 reactions and 11 genes.
The model file names no subsystems; reactions are grouped by the subsystem or pathway that their identifiers have in BiGG, VMH, KEGG or MetaCyc, so a group may be only a fragment of its pathway.

1. 5-Amino-2-oxopentanoate:2-oxoglutarate aminotransferase, EC 2.6.1.9
   2-Oxoglutarate + L-histidinol-phosphate ⇌ L-Glutamate + imidazole acetol-phosphate  (cytosol)
   Genes: 1423784_._5_._peg_._955

2. N-Formimino-L-glutamate formiminohydrolase, EC 3.5.3.8
   L-Glutamate + Formamide → H2O + N-Formimino-L-glutamate  (cytosol)
   Genes: 1423784_._5_._peg_._1758

3. 5-Formiminotetrahydrofolate:L-glutamate N-formiminotransferase, EC 2.1.2.5
   L-Glutamate + 5-Formiminotetrahydrofolate ⇌ Tetrahydrofolate + N-Formimino-L-glutamate  (cytosol)
   Genes: 1423784_._5_._peg_._1122

4. L-Histidinol-phosphate phosphohydrolase, EC 3.1.3.15
   H2O + L-histidinol-phosphate → Phosphate + L-Histidinol  (cytosol)
   Genes: 1423784_._5_._peg_._964

5. L-Histidinol:NAD+ oxidoreductase, EC 1.1.1.23
   NAD + L-Histidinol ⇌ NADH + H+ + L-Histidinal  (cytosol)
   Genes: 1423784_._5_._peg_._1811 or 1423784_._5_._peg_._1811

6. L-Histidinal:NAD+ oxidoreductase, EC 1.1.1.23
   H2O + NAD + L-Histidinal → NADH + 2 H+ + L-Histidine  (cytosol)
   Genes: 1423784_._5_._peg_._1811 or 1423784_._5_._peg_._1811

7. beta-Alanyl-N(pai)-methyl-L-histidine hydrolase, EC 3.4.13.20, 3.4.13.5
   H2O + Anserine ⇌ beta-Alanine + 1-Methylhistidine  (cytosol)
   Genes: 1423784_._5_._peg_._130

8. N-Formyl-L-aspartate amidohydrolase, EC 3.5.1.15, 3.5.1.8
   H2O + N-Formyl-L-aspartate ⇌ L-Aspartate + Formate  (cytosol)
   Genes: 1423784_._5_._peg_._719

9. Phosphoribosyl-ATP pyrophosphohydrolase, EC 3.6.1.31
   H2O + Phosphoribosyl-ATP → PPi + 2 H+ + Phosphoribosyl-AMP  (cytosol)
   Genes: 1423784_._5_._peg_._956

10. 1-(5-phospho-D-ribosyl)-AMP 1,6-hydrolase, EC 3.5.4.19
   H2O + Phosphoribosyl-AMP ⇌ phosphoribosylformiminoaicar-phosphate  (cytosol)
   Genes: 1423784_._5_._peg_._956

11. N-(5'-Phospho-D-ribosylformimino)-5-amino-1- (5''-phospho-D-ribosyl)-4-imidazolecarboxamide ketol-isomerase, EC 5.3.1.16
   H+ + phosphoribosylformiminoaicar-phosphate ⇌ phosphoribulosylformimino-AICAR-phosphate  (cytosol)
   Genes: 1423784_._5_._peg_._959

12. Imidazole-glycerol-3-phosphate synthase, EC 2.4.2.-, 4.1.3.-, 4.3.2.10
   L-Glutamine + phosphoribulosylformimino-AICAR-phosphate → L-Glutamate + 2 H+ + D-erythro-imidazol-glycerol-phosphate + AICAR  (cytosol)
   Genes: 1423784_._5_._peg_._958

13. D-erythro-1-(Imidazol-4-yl)glycerol 3-phosphate hydro-lyase, EC 4.2.1.19
   D-erythro-imidazol-glycerol-phosphate → H2O + imidazole acetol-phosphate  (cytosol)
   Genes: 1423784_._5_._peg_._961

Genes: 1423784_._5_._peg_._955, 1423784_._5_._peg_._964, 1423784_._5_._peg_._1811, 1423784_._5_._peg_._956, 1423784_._5_._peg_._130, 1423784_._5_._peg_._959, 1423784_._5_._peg_._719, 1423784_._5_._peg_._958, 1423784_._5_._peg_._1758, 1423784_._5_._peg_._961, 1423784_._5_._peg_._1122